PHAs Metabolism in Rhodopseudomonas palustris BisA53
Subsystem of EMBL GEMs Rhodopseudomonas palustris BisA53, a genome-scale metabolic model of Rhodopseudomonas palustris BisA53. It holds 14 reactions and 2 genes.
The model file names no subsystems; reactions are grouped by the subsystem or pathway that their identifiers have in BiGG, VMH, KEGG or MetaCyc, so a group may be only a fragment of its pathway.

- Coenzyme A + C10:0-Medium-chain length Polyhydroxyalkanoate. -> (R)-Hydroxydecanoyl-CoA + Medium-chain length Polyhydroxyalkanoate growing. in the cytosol. DPHAPC100, encoded by WP_011665020.1.
- (R)-Hydroxydecanoyl-CoA + Medium-chain length Polyhydroxyalkanoate growing. -> Coenzyme A + C10:0-Medium-chain length Polyhydroxyalkanoate. in the cytosol. PHAPC100, encoded by WP_011664354.1.
- (R)-3-Hydroxydodecanoyl-CoA + Medium-chain length Polyhydroxyalkanoate growing. -> Coenzyme A + C12:0-Medium-chain length Polyhydroxyalkanoate. in the cytosol. PHAPC120, encoded by WP_011664354.1.
- Coenzyme A + C12:0-Medium-chain length Polyhydroxyalkanoate. -> (R)-3-Hydroxydodecanoyl-CoA + Medium-chain length Polyhydroxyalkanoate growing. in the cytosol. DPHAPC120, encoded by WP_011665020.1.
- (R)-Hydroxydodecanoyl-5-en-CoA + Medium-chain length Polyhydroxyalkanoate growing. -> Coenzyme A + C12:1-Medium-chain length Polyhydroxyalkanoate. in the cytosol. PHAPC121, encoded by WP_011664354.1.
- Coenzyme A + C12:1-Medium-chain length Polyhydroxyalkanoate. -> (R)-Hydroxydodecanoyl-5-en-CoA + Medium-chain length Polyhydroxyalkanoate growing. in the cytosol. DPHAPC121, encoded by WP_011665020.1.
- (R)-3-hydroxytetradecanoyl-coa + Medium-chain length Polyhydroxyalkanoate growing. -> Coenzyme A + C14:0-Medium-chain length Polyhydroxyalkanoate. in the cytosol. PHAPC140, encoded by WP_011664354.1.
- Coenzyme A + C14:0-Medium-chain length Polyhydroxyalkanoate. -> (R)-3-hydroxytetradecanoyl-coa + Medium-chain length Polyhydroxyalkanoate growing. in the cytosol. DPHAPC140, encoded by WP_011665020.1.
- (R)-3-hydroxy-cis-myristol-7-eoyl-CoA + Medium-chain length Polyhydroxyalkanoate growing. -> Coenzyme A + C14:1-Medium-chain length Polyhydroxyalkanoate. in the cytosol. PHAPC141, encoded by WP_011664354.1.
- Coenzyme A + C14:1-Medium-chain length Polyhydroxyalkanoate. -> (R)-3-hydroxy-cis-myristol-7-eoyl-CoA + Medium-chain length Polyhydroxyalkanoate growing. in the cytosol. DPHAPC141, encoded by WP_011665020.1.
- (R)-Hydroxyhexanoyl-CoA + Medium-chain length Polyhydroxyalkanoate growing. -> Coenzyme A + C6:0-Medium-chain length Polyhydroxyalkanoate in the cytosol. PHAPC60, encoded by WP_011664354.1.
- Coenzyme A + C6:0-Medium-chain length Polyhydroxyalkanoate -> (R)-Hydroxyhexanoyl-CoA + Medium-chain length Polyhydroxyalkanoate growing. in the cytosol. DPHAPC60, encoded by WP_011665020.1.
- (R)-Hydroxyoctanoyl-CoA + Medium-chain length Polyhydroxyalkanoate growing. -> Coenzyme A + C8:0-Medium-chain length Polyhydroxyalkanoate. in the cytosol. PHAPC80, encoded by WP_011664354.1.
- Coenzyme A + C8:0-Medium-chain length Polyhydroxyalkanoate. -> (R)-Hydroxyoctanoyl-CoA + Medium-chain length Polyhydroxyalkanoate growing. in the cytosol. DPHAPC80, encoded by WP_011665020.1.